NT5046 (franciscozorrilla/melanie_screen_GEMs): genome-scale metabolic model of an organism or community that the file does not name
File NT5046.xml in the GitHub repository franciscozorrilla/melanie_screen_GEMs.
Description: This model was built with CarveMe version 1.4.1

The model has 2331 reactions, 1465 metabolites and 782 genes. Metabolites by compartment: cytosol 914, periplasm 290, extracellular space 261.
The model file names no subsystems; reactions are grouped by the subsystem or pathway that their identifiers have in BiGG, VMH, KEGG or MetaCyc, so a group may be only a fragment of its pathway.

Subsystems (reactions, genes):
- Exchange and demand reactions: 263, 0
- Transport, Inner Membrane: 219, 80
- Glycerophospholipid metabolism: 205, 17
- Transport: 156, 140
- Cofactor and Prosthetic Group Biosynthesis: 136, 77
- Alternate Carbon Metabolism: 134, 112
- Cell Envelope Biosynthesis: 121, 37
- Transport, Outer Membrane Porin: 116, 1
- Nucleotide Salvage Pathway: 93, 59
- Lipopolysaccharide Biosynthesis / Recycling: 66, 10
- Inorganic Ion Transport and Metabolism: 52, 36
- Transport, extracellular: 50, 28
- Oxidative Phosphorylation: 38, 17
- Arginine and proline metabolism: 28, 21
- Reactions with no subsystem: 26, 19
- Membrane Lipid Metabolism: 24, 11
- Murein Recycling: 23, 7
- Transport, Outer Membrane: 22, 2
- Purine and Pyrimidine Biosynthesis: 22, 23
- Glycolysis / Gluconeogenesis: 22, 32
- Methionine Metabolism: 21, 14
- Tyrosine, Tryptophan, and Phenylalanine Metabolism: 21, 25
- Valine, leucine, and isoleucine metabolism: 16, 13
- Amino acids and related molecules: 16, 5
- Carbohydrates and related molecules: 15, 11
- Fatty Acid Metabolism: 15, 0
- Murein Biosynthesis: 14, 4
- Cysteine Metabolism: 14, 12
- Threonine and Lysine Metabolism: 14, 16
- Fatty acid synthesis: 14, 5
- Pentose phosphate pathway: 14, 13
- Pyruvate metabolism: 13, 16
- Citric Acid Cycle: 13, 11
- Folate Metabolism: 13, 7
- Amino Acid Metabolism: 12, 7
- Nitrogen metabolism: 12, 8
- Aromatic Compound degradation: 11, 2
- Energy Metabolism: 11, 8
- Alanine and Aspartate Metabolism: 9, 11
- Histidine metabolism: 9, 11
- Membrane Metabolism: 9, 0
- 4 hydroxyphenylacetate catabolism: 8, 3
- Sulfur metabolism: 8, 0
- Glycine and Serine Metabolism: 8, 9
- Aromatic Compounds Degradation, Nicotinic acid pathway: 6, 1
- Methylglyoxal Metabolism: 6, 6
- Pyrimidine metabolism: 6, 5
- Phosphate and sulfur: 6, 0
- Glutamate metabolism: 6, 9
- ATP-driven transport: 5, 7
- Starch and sucrose metabolism: 5, 4
- Central Metabolism: 4, 3
- Tyrosine metabolism: 4, 1
- Nucleotide Metabolism: 4, 3
- Nucleotides: 4, 2
- Redox Metabolism: 4, 0
- Membrane bioenergetics: 4, 1
- Valine, leucine and isoleucine degradation: 4, 0
- Fatty acid activation: 4, 0
- Mannan Metabolism: 4, 1
- Galactose metabolism: 4, 3
- Xylan Metabolism: 4, 1
- Glyoxylate and dicarboxylate metabolism: 4, 0
- Anaplerotic Reactions: 4, 3
- Glycolysis: 3, 0
- Aromatic Acid Breakdown: 3, 2
- Butanoate metabolism: 3, 1
- Lysine biosynthesis: 3, 1
- Glycerolipid metabolism: 3, 6
- Vitamins and Cofactor Biosynthesis: 3, 3
- Fructose and mannose metabolism: 3, 3
- Glycine, serine, alanine, and threonine metabolism: 3, 2
- NAD Metabolism: 3, 2
- Pentose and glucuronate interconversions: 3, 0
- 1 2 Propanediol Catabolism: 2, 1
- Aromatic Compounds Degradation, B Ketoadipate pathway: 2, 0
- Lipids: 2, 4
- Propanoate metabolism: 2, 1
- Thiamine metabolism: 2, 1
- Tryptophan metabolism: 2, 2
- Starch metabolism: 2, 1
- Alternate Carbon and Nitrogen source, Amines and Polyamines Metabolism: 2, 0
- Lipid & Cell Wall Metabolism: 2, 1
- Cellulose Metabolism: 2, 0
- Other Amino Acid Metabolism: 2, 2
- Purine metabolism: 2, 1
- Folate biosynthesis: 2, 0
- Pyrimidine catabolism: 2, 1
- Polyprenyl Metabolism: 2, 1
- Photosynthesis: 2, 1
- Glucan Metabolism: 2, 1
- Mannitol Metabolism: 2, 0
- Oxidoreduction of electron transfer metabolites: 2, 1
- Biomass and maintenance functions: 2, 3
- Nitrate Reduction Pathway: 2, 1
- Respiration: 2, 3
- Alternate Carbon, Butanediol Metabolism: 1, 1
- Purine metabolism (De novo): 1, 0
- IMP Biosynthesis: 1, 1
- Ubiquinone Biosynthesis: 1, 0
- Phenylalanine, tyrosine and tryptophan biosynthesis: 1, 2
- beta-Alanine metabolism: 1, 0
- Glycine, serine and threonine metabolism: 1, 0
- Coenzymes and prosthetic groups: 1, 1
- Other function: 1, 1
- Fatty Acid Degradation: 1, 0
- Iron uptake and metabolism: 1, 0
- Putative Transporters: 1, 0
- Glyoxylate Metabolism: 1, 1
- Hydrogen production: 1, 2
- Nitrite metabolism: 1, 1
- ICIT transport: 1, 0
- Fatty acid elongation: 1, 4
- Laminarine Metabolism: 1, 1
- Inositol Metabolism: 1, 0
- Nicotinate and nicotinamide metabolism: 1, 1
- Arabinogalactan biosynthesis: 1, 1
- ORN transport: 1, 2
- Photorespiration/Glyoxylate Degredation: 1, 1
- TCA cycle: 1, 1
- Nucleotides and nucleic acids: 1, 1
- Pyridoxine Metabolism: 1, 0
- Raffinose Metabolism: 1, 3
- Alternate Carbon source: 1, 2
- PEP-dependent transporter: 1, 2
- Secondary transporters: 1, 1
- Cofactor Metabolism: 1, 0
- Glycogen and sucrose metabolism: 1, 0
- SUCC transport: 1, 1
- FUM transport: 1, 0
- Lipopolysaccharide biosynthesis: 1, 1
- Cofactor and Prosthetic Group Metabolism: 1, 2
- Nucleotide interconversion: 1, 0
- Aminosugar metabolism: 1, 1
- UREA CYCLE: 1, 0

Biomass reaction Biomass reaction: 0.000215957 10-Formyltetrahydrofolate + 0.497466 L-Alanine + 0.000215957 S-Adenosyl-L-methionine + 0.286451 L-Arginine + 0.233442 L-Asparagine + 0.233442 L-Aspartate + 52.4155 ATP + 0.00504062 Calcium + 0.00504062 Chloride + 0.000557809 Coenzyme A + 9.68419e-05 Co2+ + 0.129292 CTP + 0.000686609 Cu2+ + 0.0886878 L-Cysteine + 0.0253397 DATP + 0.0261638 DCTP + 0.0261638 DGTP + 0.0253397 DTTP + 0.000215957 Flavin adenine dinucleotide oxidized + 0.00650293 Fe2+ + 0.00756142 Fe3+ + 0.254849 L-Glutamine + 0.254849 L-Glutamate + 0.59329 Glycine + 0.208303 GTP + 47.0666 H2O + 0.0917461 L-Histidine + 0.281354 L-Isoleucine + 0.189029 Potassium + 0.436303 L-Leucine + 0.332324 L-Lysine + 0.148832 L-Methionine + 0.00840103 Magnesium + 0.000215957 5,10-Methylenetetrahydrofolate + 0.000669178 Mn2+ + 9.68419e-05 Menaquinol 8 + 0.00177318 Nicotinamide adenine dinucleotide + 0.000432883 Nicotinamide adenine dinucleotide phosphate + 0.179414 L-Phenylalanine + 0.214074 L-Proline + 0.000215957 Pyridoxal 5'-phosphate + 0.000215957 Riboflavin + 0.208977 L-Serine + 0.004201 Sulfate + 0.000215957 5,6,7,8-Tetrahydrofolate + 0.000215957 Thiamine diphosphate + 0.245675 L-Threonine + 0.0550478 L-Tryptophan + 0.133541 L-Tyrosine + 0.0968419 Undecaprenyl-diphospho-N-acetylmuramoyl-(N-acetylglucosamine)-L-ala-D-glu-meso-2,6-diaminopimeloyl-D-ala-D-ala + 0.139553 UTP + 0.409798 L-Valine + 0.000330231 Zinc => 52.2462 ADP + 52.2462 H+ + 52.242 Phosphate + 0.749462 Diphosphate